Methylglyoxal Metabolism in Agrobacterium fabrum str. C58
Subsystem of Agrobacterium tumefaciens str. C58 SEED model (ModelSEED/ProjectNotebooks), a genome-scale metabolic model of Agrobacterium fabrum str. C58. It holds 4 reactions and 7 genes.

- (R)-S-Lactoylglutathione ⇌ GSH + 2-Oxopropanal in the cytosol. (R)-S-Lactoylglutathione methylglyoxal-lyase (isomerizing) (EC 4.4.1.5), encoded by peg.163 or peg.2290.
- H2O + NAD + L-Lactaldehyde ⇌ NADH + 2 H+ + L-Lactate in the cytosol. (S)-lactaldehyde:NAD+ oxidoreductase (EC 1.2.1.22), encoded by peg.3651 or peg.3880 or peg.4687.
- H2O + (R)-S-Lactoylglutathione → GSH + H+ + D-Lactate in the cytosol. S-(2-Hydroxyacyl)glutathione hydrolase (EC 3.1.2.6), encoded by peg.4186.
- Glycerone-phosphate → Phosphate + H+ + 2-Oxopropanal in the cytosol. Glycerone-phosphate phospho-lyase (EC 4.2.3.3), encoded by peg.952.